One subsystem of YL31 (AGStecher/OMM12-Resource), a genome-scale metabolic model of Flavonifractor plautii: 66 reactions and 8 genes.

1. L-Leucine:2-oxoglutarate aminotransferase, EC 2.6.1.42
   2-Oxoglutarate + L-Leucine <-> L-Glutamate + 4MOP  (cytosol)
   Genes: QQR07484_1

2. L-Valine:2-oxoglutarate aminotransferase, EC 2.6.1.42
   2-Oxoglutarate + L-Valine <-> L-Glutamate + 3-Methyl-2-oxobutanoate  (cytosol)
   Genes: QQR07484_1

3. L-Isoleucine:2-oxoglutarate aminotransferase, EC 2.6.1.42
   2-Oxoglutarate + L-Isoleucine <-> L-Glutamate + 3MOP  (cytosol)
   Genes: QQR07484_1

4. (S)-3-methyl-2-oxopentanoate:NAD+ 2-oxidoreductase (CoA-methylbutanoylating), EC 1.2.1.25
   NAD + CoA + 3MOP -> CO2 + NADH + 2-Methylbutyryl-CoA  (cytosol)
   Genes: QQR05074_1 or QQR06422_1

5. 3-methyl-2-oxobutanoate:NAD+ oxidoreductase (CoA-mehtylpropanoylating), EC 1.2.1.25
   NAD + CoA + 3-Methyl-2-oxobutanoate -> CO2 + NADH + Isobutyryl-CoA  (cytosol)
   Genes: QQR05074_1 or QQR06422_1

6. 4-methyl-2-oxopentanoate:NAD+ oxidoreductase (CoA-mehtylpropanoylating), EC 1.2.1.25
   NAD + CoA + 4MOP -> CO2 + NADH + Isovaleryl-CoA  (cytosol)
   Genes: QQR05074_1 or QQR06422_1

7. Dodecanoyl-[acyl-carrier protein]:malonyl-CoA C-acyltransferase(decarboxylating, oxoacyl- and enoyl-reducing), EC 1.3.1.9
   H+ + NADH + (2E)-Dodecenoyl-[acp] -> NAD + Dodecanoyl-ACP  (cytosol)
   Genes: QQR05409_1 or QQR05411_1 or QQR05412_1

8. dodecanoyl-[acyl-carrier-protein]:malonyl-[acyl-carrier-protein] C-acyltransferase (decarboxylating), EC 2.3.1.179, 2.3.1.41
   H+ + Dodecanoyl-ACP + Malonyl-acyl-carrierprotein- -> CO2 + 3-oxotetradecanoyl-acp + ACP  (cytosol)
   Genes: QQR05408_1 or QQR05409_1 or QQR05412_1

9. (3R)-3-Hydroxytetradecanoyl-[acyl-carrier-protein]:NADP+ oxidoreductase, EC 2.3.1.85, 2.3.1.86
   NADP + HMA <-> H+ + NADPH + 3-oxotetradecanoyl-acp  (cytosol)
   Genes: QQR05409_1 or QQR05412_1

10. Dodecanoyl-[acyl-carrier-protein] hydrolase, EC 3.1.2.21
   H2O + Dodecanoyl-ACP -> H+ + ACP + ddca  (cytosol)
   Genes: QQR06580_1

11. (3R)-3-Hydroxybutanoyl-[acyl-carrier-protein] hydro-lyase, EC 4.2.1.59, 4.2.1.58, 4.2.1.60, 4.2.1.61
   (R)-3-Hydroxybutanoyl-[acyl-carrier protein] -> H2O + But-2-enoyl-[acyl-carrier protein]  (cytosol)

12. Butyryl-[acyl-carrier protein]:malonyl-CoA C-acyltransferase(decarboxylating, oxoacyl- and enoyl-reducing), EC 1.3.1.9
   H+ + NADH + But-2-enoyl-[acyl-carrier protein] -> NAD + Butyryl-ACP  (cytosol)
   Genes: QQR05409_1 or QQR05411_1 or QQR05412_1

13. butyryl-[acyl-carrier protein]:malonyl-[acyl-carrier-protein] C-acyltransferase (decarboxylating), EC 2.3.1.179, 2.3.1.41
   H+ + Butyryl-ACP + Malonyl-acyl-carrierprotein- -> CO2 + 3-Oxohexanoyl-[acp] + ACP  (cytosol)
   Genes: QQR05408_1 or QQR05409_1 or QQR05412_1

14. (3R)-3-Hydroxyhexanoyl-[acyl-carrier-protein]:NADP+ oxidoreductase, EC 2.3.1.85, 2.3.1.86
   NADP + D-3-Hydroxyhexanoyl-[acp] <-> H+ + NADPH + 3-Oxohexanoyl-[acp]  (cytosol)
   Genes: QQR05409_1 or QQR05412_1

15. 3-hydroxyacyl-[acyl-carrier-protein] dehydratase (n-C4:0), EC 4.2.1.59, 4.2.1.58, 4.2.1.60, 4.2.1.61
   (R)-3-Hydroxyacyl-[acyl-carrier protein] <-> H2O + But-2-enoyl-[acyl-carrier protein]  (cytosol)

16. (3R)-3-Hydroxybutanoyl-[acyl-carrier-protein] hydro-lyase, EC 2.3.1.85, 2.3.1.86
   D-3-Hydroxyhexanoyl-[acp] <-> H2O + (2E)-Hexenoyl-[acp]  (cytosol)
   Genes: QQR05409_1 or QQR05412_1

17. Hexanoyl-[acyl-carrier protein]:malonyl-CoA C-acyltransferase(decarboxylating, oxoacyl- and enoyl-reducing), EC 1.3.1.9
   H+ + NADH + (2E)-Hexenoyl-[acp] -> NAD + Hexanoyl-ACP  (cytosol)
   Genes: QQR05409_1 or QQR05411_1 or QQR05412_1

18. hexanoyl-[acyl-carrier protein]:malonyl-[acyl-carrier-protein] C-acyltransferase (decarboxylating), EC 2.3.1.179, 2.3.1.41
   H+ + Hexanoyl-ACP + Malonyl-acyl-carrierprotein- -> CO2 + 3-oxooctanoyl-acp + ACP  (cytosol)
   Genes: QQR05408_1 or QQR05409_1 or QQR05412_1

19. (3R)-3-Hydroxyoctanoyl-[acyl-carrier-protein]:NADP+ oxidoreductase, EC 2.3.1.85, 2.3.1.86
   NADP + (R)-3-Hydroxyoctanoyl-[acyl-carrier protein] <-> H+ + NADPH + 3-oxooctanoyl-acp  (cytosol)
   Genes: QQR05409_1 or QQR05412_1

20. Hexanoyl-[acyl-carrier protein]:oxoacyl- and enoyl-reducing and thioester-hydrolysing), EC 2.3.1.86, 2.3.1.85
   H+ + NADPH + (2E)-Hexenoyl-[acp] -> NADP + Hexanoyl-ACP  (cytosol)
   Genes: QQR05409_1 or QQR05411_1

21. (3R)-3-Hydroxypalmitoyl-[acyl-carrier-protein] hydro-lyase, EC 2.3.1.85, 2.3.1.86
   R-3-hydroxypalmitoyl-acyl-carrierprotein- <-> H2O + (2E)-Hexadecenoyl-[acp]  (cytosol)
   Genes: QQR05409_1 or QQR05412_1

22. Hexadecanoyl-[acyl-carrier protein]:malonyl-CoA C-acyltransferase(decarboxylating, oxoacyl- and enoyl-reducing), EC 1.3.1.9
   H+ + NADH + (2E)-Hexadecenoyl-[acp] -> NAD + hexadecanoyl-acp  (cytosol)
   Genes: QQR05409_1 or QQR05411_1 or QQR05412_1

23. Hexadecanoyl-[acyl-carrier protein:malonyl-CoA C-acyltransferase(decarboxylating, oxoacyl- and enoyl-reducing and thioester-hydrolysing), EC 2.3.1.86, 2.3.1.85
   H+ + NADPH + (2E)-Hexadecenoyl-[acp] -> NADP + hexadecanoyl-acp  (cytosol)
   Genes: QQR05409_1

24. trans hexadecenoyl-[acp] reductase, EC 1.3.1.9
   H+ + NADH + (2E)-Hexadecenoyl-[acp] -> NAD + Palmitoyl-ACP  (cytosol)
   Genes: QQR05411_1

25. trans hexadecenoyl-[acp] reductase (NADPH, B-specific), EC 1.3.1.10, 1.3.1.104, 1.3.1.39
   H+ + NADPH + (2E)-Hexadecenoyl-[acp] <-> NADP + Palmitoyl-ACP  (cytosol)
   Genes: QQR05411_1

26. (3R)-3-Hydroxybutanoyl-[acyl-carrier-protein] hydro-lyase, EC 2.3.1.85, 2.3.1.86
   (R)-3-Hydroxyoctanoyl-[acyl-carrier protein] -> H2O + (2E)-Octenoyl-[acp]  (cytosol)
   Genes: QQR05409_1 or QQR05412_1

27. Octanoyl-[acyl-carrier protein]:malonyl-CoA C-acyltransferase(decarboxylating, oxoacyl- and enoyl-reducing), EC 1.3.1.9
   H+ + NADH + (2E)-Octenoyl-[acp] -> NAD + Octanoyl-ACP  (cytosol)
   Genes: QQR05409_1 or QQR05411_1 or QQR05412_1

28. Octanoyl-[acyl-carrier protein]:malonyl-[acyl-carrier-protein] C-acyltransferase (decarboxylating), EC 2.3.1.179, 2.3.1.41
   H+ + Octanoyl-ACP + Malonyl-acyl-carrierprotein- -> CO2 + 3-oxodecanoyl-acp + ACP  (cytosol)
   Genes: QQR05408_1 or QQR05409_1 or QQR05412_1

29. (3R)-3-Hydroxydecanoyl-[acyl-carrier-protein]:NADP+ oxidoreductase, EC 2.3.1.85, 2.3.1.86
   H+ + NADPH + 3-oxodecanoyl-acp -> NADP + (R)-3-Hydroxydecanoyl-[acyl-carrier protein]  (cytosol)
   Genes: QQR05409_1 or QQR05412_1

30. (3R)-3-Hydroxybutanoyl-[acyl-carrier-protein] hydro-lyase, EC 2.3.1.85, 2.3.1.86
   (R)-3-Hydroxydecanoyl-[acyl-carrier protein] <-> H2O + (2E)-Decenoyl-[acp]  (cytosol)
   Genes: QQR05409_1 or QQR05412_1

31. Decanoyl-[acyl-carrier protein]:malonyl-CoA C-acyltransferase(decarboxylating, oxoacyl- and enoyl-reducing), EC 1.3.1.9
   H+ + NADH + (2E)-Decenoyl-[acp] -> NAD + Decanoyl-ACP  (cytosol)
   Genes: QQR05409_1 or QQR05411_1 or QQR05412_1

32. Decanoyl-[acyl-carrier protein]:malonyl-[acyl-carrier-protein] C-acyltransferase (decarboxylating), EC 2.3.1.179, 2.3.1.41
   H+ + Decanoyl-ACP + Malonyl-acyl-carrierprotein- -> CO2 + 3-oxododecanoyl-acp + ACP  (cytosol)
   Genes: QQR05408_1 or QQR05409_1 or QQR05412_1

33. (3R)-3-Hydroxydodecanoyl-[acyl-carrier-protein]:NADP+ oxidoreductase, EC 2.3.1.85, 2.3.1.86
   NADP + D-3-Hydroxydodecanoyl-[acp] <-> H+ + NADPH + 3-oxododecanoyl-acp  (cytosol)
   Genes: QQR05409_1 or QQR05412_1

34. fatty-acyl-ACP hydrolase, EC 3.1.2.14
   H2O + Decanoyl-ACP -> H+ + ACP + Decanoate  (cytosol)

35. Decanoyl-[acyl-carrier protein]:malonyl-CoA C-acyltransferase(decarboxylating, oxoacyl- and enoyl-reducing and thioester-hydrolysing), EC 2.3.1.86, 2.3.1.85
   H+ + NADPH + (2E)-Decenoyl-[acp] -> NADP + Decanoyl-ACP  (cytosol)
   Genes: QQR05409_1

36. fatty-acyl-ACP hydrolase, EC 3.1.2.14
   H2O + Octanoyl-ACP -> H+ + ACP + octanoate  (cytosol)

37. Octanoyl-[acyl-carrier protein]:malonyl-CoA C-acyltransferase(decarboxylating, oxoacyl- and enoyl-reducing and thioester-hydrolysing), EC 2.3.1.86, 2.3.1.85
   H+ + NADPH + (2E)-Octenoyl-[acp] -> NADP + Octanoyl-ACP  (cytosol)
   Genes: QQR05409_1 or QQR05411_1

38. (3R)-3-Hydroxypalmitoyl-[acyl-carrier-protein] hydro-lyase, EC 2.3.1.85, 2.3.1.86
   HMA <-> H2O + (2E)-Tetradecenoyl-[acp]  (cytosol)
   Genes: QQR05409_1 or QQR05412_1

39. Tetradecanoyl-[acyl-carrier protein]:malonyl-CoA C-acyltransferase(decarboxylating, oxoacyl- and enoyl-reducing), EC 1.3.1.9
   H+ + NADH + (2E)-Tetradecenoyl-[acp] -> NAD + Myristoyl-ACP  (cytosol)
   Genes: QQR05409_1 or QQR05411_1 or QQR05412_1

40. Tetradecanoyl-[acyl-carrier protein]:malonyl-[acyl-carrier-protein] C-acyltransferase (decarboxylating), EC 2.3.1.179, 2.3.1.41
   H+ + Myristoyl-ACP + Malonyl-acyl-carrierprotein- -> CO2 + 3-oxohexadecanoyl-acp + ACP  (cytosol)
   Genes: QQR05408_1 or QQR05409_1 or QQR05412_1

41. (3R)-3-Hydroxypalmitoyl-[acyl-carrier-protein]:NADP+ oxidoreductase, EC 2.3.1.85, 2.3.1.86
   NADP + R-3-hydroxypalmitoyl-acyl-carrierprotein- <-> H+ + NADPH + 3-oxohexadecanoyl-acp  (cytosol)
   Genes: QQR05409_1 or QQR05412_1

42. fatty-acyl-ACP hydrolase, EC 3.1.2.14
   H2O + Myristoyl-ACP -> H+ + ACP + Myristic acid  (cytosol)

43. Tetradecanoyl-[acyl-carrier protein]:malonyl-CoA C-acyltransferase(decarboxylating, oxoacyl- and enoyl-reducing and thioester-hydrolysing), EC 2.3.1.86, 2.3.1.85
   H+ + NADPH + (2E)-Tetradecenoyl-[acp] -> NADP + Myristoyl-ACP  (cytosol)
   Genes: QQR05409_1

44. (3R)-3-Hydroxybutanoyl-[acyl-carrier protein]:NADP+ oxidoreductase, EC 2.3.1.85, 2.3.1.86
   NADP + (R)-3-Hydroxybutanoyl-[acyl-carrier protein] <-> H+ + NADPH + Acetoacetyl-ACP  (cytosol)
   Genes: QQR05409_1 or QQR05412_1

45. Acyl-[acyl-carrier-protein]:malonyl-[acyl-carrier-protein] C-acyltransferase (decarboxylating), EC 2.3.1.179, 2.3.1.41
   H+ + Malonyl-acyl-carrierprotein- + Acetyl-ACP -> CO2 + Acetoacetyl-ACP + ACP  (cytosol)
   Genes: QQR05408_1 or QQR05409_1 or QQR05412_1

46. Dodecanoyl-[acyl-carrier protein]: malonyl-CoA C-acyltransferase(decarboxylating, oxoacyl- and enoyl-reducing and thioester-hydrolysing), EC 2.3.1.86, 2.3.1.85
   H+ + NADPH + (2E)-Dodecenoyl-[acp] -> NADP + Dodecanoyl-ACP  (cytosol)
   Genes: QQR05409_1 or QQR05411_1

47. acyl-[acyl-carrier-protein]:NAD+ oxidoreductase, EC 1.3.1.9
   H+ + NADH + trans-2,3-Dehydroacyl-[acyl-carrier protein] -> NAD + Acyl-[acyl-carrier protein]  (cytosol)
   Genes: QQR05411_1

48. Acyl-[acyl-carrier protein]:NADP+ oxidoreductase (A-specific), EC 1.3.1.10, 1.3.1.104, 1.3.1.39
   H+ + NADPH + trans-2,3-Dehydroacyl-[acyl-carrier protein] -> NADP + Acyl-[acyl-carrier protein]  (cytosol)
   Genes: QQR05411_1

49. (3R)-3-Hydroxypalmitoyl-[acyl-carrier protein] hydro-lyase, EC 4.2.1.59, 4.2.1.58, 4.2.1.60, 4.2.1.61
   R-3-hydroxypalmitoyl-acyl-carrierprotein- <-> H2O + 2-Hexadecenoyl-[acyl-carrier protein]  (cytosol)

50. rxn07579, EC 1.3.1.9
   H+ + NADH + (2E)-Octadecenoyl-[acp] -> NAD + Stearoyl-[acyl-carrier protein]  (cytosol)
   Genes: QQR05411_1

51. RXN-9548, EC 3.1.2.14
   H2O + Stearoyl-[acyl-carrier protein] -> H+ + ACP + ocdca  (cytosol)

52. 3-oxoacyl-[acyl-carrier-protein] reductase (n-C12:1), EC 1.1.1.100
   H+ + NADPH + 3-oxo-cis-dodec-5-enoyl-[acyl-carrier protein] <-> NADP + (R)-3-hydroxy-cis-dodec-5-enoyl-[acyl-carrier protein]  (cytosol)
   Genes: QQR05409_1

53. 3-hydroxyacyl-[acyl-carrier-protein] dehydratase (n-C12:1), EC 4.2.1.59, 4.2.1.58, 4.2.1.60, 4.2.1.61
   (R)-3-hydroxy-cis-dodec-5-enoyl-[acyl-carrier protein] -> H2O + trans-3-cis-5-dodecenoyl-[acyl-carrier protein]  (cytosol)

54. enoyl-[acyl-carrier-protein] reductase (NADH) (n-C12:1), EC 1.3.1.9
   H+ + NADH + trans-3-cis-5-dodecenoyl-[acyl-carrier protein] <-> NAD + cis-dodec-5-enoyl-[acyl-carrier protein]  (cytosol)
   Genes: QQR05411_1

55. 3-oxoacyl-[acyl-carrier-protein] reductase (n-C14:1), EC 1.1.1.100
   H+ + NADPH + 3-oxo-cis-myristol-7-eoyl-[acyl-carrier protein] <-> NADP + (R)-3-hydroxy-cis-myristol-7-eoyl-[acyl-carrier protein]  (cytosol)
   Genes: QQR05409_1

56. 3-hydroxyacyl-[acyl-carrier-protein] dehydratase (n-C14:1), EC 4.2.1.59, 4.2.1.58, 4.2.1.60, 4.2.1.61
   (R)-3-hydroxy-cis-myristol-7-eoyl-[acyl-carrier protein] -> H2O + trans-3-cis-7-myristoleoyl-[acyl-carrier protein]  (cytosol)

57. enoyl-[acyl-carrier-protein] reductase (NADH) (n-C14:1), EC 1.3.1.9
   H+ + NADH + trans-3-cis-7-myristoleoyl-[acyl-carrier protein] <-> NAD + Tetradecenoyl-ACP  (cytosol)
   Genes: QQR05411_1

58. 3-oxoacyl-[acyl-carrier-protein] reductase (n-C16:1), EC 1.1.1.100
   H+ + NADPH + 3-oxo-cis-palm-9-eoyl-[acyl-carrier protein] <-> NADP + (R)-3-hydroxy-cis-palm-9-eoyl-[acyl-carrier protein]  (cytosol)
   Genes: QQR05409_1

59. 3-hydroxyacyl-[acyl-carrier-protein] dehydratase (n-C16:1), EC 4.2.1.59, 4.2.1.58, 4.2.1.60, 4.2.1.61
   (R)-3-hydroxy-cis-palm-9-eoyl-[acyl-carrier protein] -> H2O + trans-3-cis-9-palmitoleoyl-[acyl-carrier protein]  (cytosol)

60. enoyl-[acyl-carrier-protein] reductase (NADH) (n-C16:1), EC 1.3.1.9
   H+ + NADH + trans-3-cis-9-palmitoleoyl-[acyl-carrier protein] <-> NAD + Hexadecenoyl-ACP  (cytosol)
   Genes: QQR05411_1

61. 3-oxoacyl-[acyl-carrier-protein] reductase (n-C18:0), EC 1.1.1.100
   H+ + NADPH + 3-Oxooctadecanoyl-[acyl-carrier protein] <-> NADP + R-3-Hydroxyoctadecanoyl-acyl-carrierprotein-  (cytosol)
   Genes: QQR05409_1

62. 3-hydroxyacyl-[acyl-carrier-protein] dehydratase (n-C18:0), EC 4.2.1.59, 4.2.1.58, 4.2.1.60, 4.2.1.61
   R-3-Hydroxyoctadecanoyl-acyl-carrierprotein- -> H2O + trans-octadec-2-enoyl-[acyl-carrier protein]  (cytosol)

63. 3-oxoacyl-[acyl-carrier-protein] reductase (n-C18:1), EC 1.1.1.100
   H+ + NADPH + 3-oxo-cis-vacc-11-enoyl-[acyl-carrier protein] <-> NADP + (R)-3-hydroxy-cis-vacc-11-enoyl-[acyl-carrier protein]  (cytosol)
   Genes: QQR05409_1

64. 3-hydroxyacyl-[acyl-carrier-protein] dehydratase (n-C18:1), EC 4.2.1.59, 4.2.1.58, 4.2.1.60, 4.2.1.61
   (R)-3-hydroxy-cis-vacc-11-enoyl-[acyl-carrier protein] -> H2O + trans-3-cis-11-vacceoyl-[acyl-carrier protein]  (cytosol)

65. enoyl-[acyl-carrier-protein] reductase (NADH) (n-C18:1), EC 1.3.1.9
   H+ + NADH + trans-3-cis-11-vacceoyl-[acyl-carrier protein] <-> NAD + Octadecenoyl-ACP  (cytosol)
   Genes: QQR05411_1

66. fatty-acyl-ACP hydrolase, EC 3.1.2.14
   H2O + Octadecanoyl-ACP -> H+ + ACP + ocdca  (cytosol)

Genes: QQR07484_1, QQR05074_1, QQR06422_1, QQR05409_1, QQR05411_1, QQR05412_1, QQR05408_1, QQR06580_1

Subsystem: odd iso-branched-chain fatty acid biosynthesis